Pathway: Pantothenate and CoA biosynthesis - Actinomyces sp. zg-332
KEGG pathway actm00770
Organism: Actinomyces sp. zg-332 (Prokaryotes > Bacteria > Actinomycetota > Actinomyces)
The steps and any description are KEGG's general ones. This genome's genes are matched to them by orthology.
Class: Metabolism > Metabolism of cofactors and vitamins

Pantothenate biosynthesis, valine/L-aspartate => pantothenate (module M00119, partly present):
1. L-Valine <=> 3-Methyl-2-oxobutanoic acid. L-Valine + 2-Oxoglutarate <=> 3-Methyl-2-oxobutanoic acid + L-Glutamate (R01214, EC 2.6.1.42). Catalysed by branched-chain amino acid aminotransferase: HCQ94_04790.
2. 3-Methyl-2-oxobutanoic acid => 2-Dehydropantoate. 5,10-Methylenetetrahydrofolate + 3-Methyl-2-oxobutanoic acid + H2O <=> Tetrahydrofolate + 2-Dehydropantoate (R01226, EC 2.1.2.11). Catalysed by 3-methyl-2-oxobutanoate hydroxymethyltransferase: panB (HCQ94_03340).
3. 2-Dehydropantoate <=> (R)-Pantoate. Reaction R02472. No gene is listed for this step.
4. New starting compound: L-Aspartate => beta-Alanine. Reaction R00489. No gene is listed for this step.
5. (R)-Pantoate + beta-Alanine => Pantothenate. ATP + (R)-Pantoate + beta-Alanine <=> AMP + Diphosphate + Pantothenate (R02473, EC 6.3.2.1). Catalysed by pantoate--beta-alanine ligase: HCQ94_01040.

Further reactions:
* D-4'-Phosphopantothenate => (R)-4'-Phosphopantothenoyl-L-cysteine. CTP + D-4'-Phosphopantothenate + L-Cysteine <=> CMP + Diphosphate + (R)-4'-Phosphopantothenoyl-L-cysteine (R04231, EC 6.3.2.5). Catalysed by phosphopantothenoylcysteine decarboxylase / phosphopantothenate---cysteine ligase: coaBC (HCQ94_02650).
* (R)-4'-Phosphopantothenoyl-L-cysteine => Pantetheine 4'-phosphate. (R)-4'-Phosphopantothenoyl-L-cysteine <=> Pantetheine 4'-phosphate + CO2 (R03269, EC 4.1.1.36). Catalysed by phosphopantothenoylcysteine decarboxylase / phosphopantothenate---cysteine ligase: coaBC.
* Pantetheine 4'-phosphate <=> Dephospho-CoA. ATP + Pantetheine 4'-phosphate <=> Diphosphate + Dephospho-CoA (R03035, EC 2.7.7.3). Catalysed by pantetheine-phosphate adenylyltransferase: coaD (HCQ94_01685).
* Pantothenate => D-4'-Phosphopantothenate. ATP + Pantothenate <=> ADP + D-4'-Phosphopantothenate (R03018, EC 2.7.1.33). Catalysed by type I pantothenate kinase: HCQ94_00760.
* Pyruvate => (S)-2-Acetolactate. (S)-2-Acetolactate + CO2 <=> 2 Pyruvate (R00226, EC 2.2.1.6). Catalysed by acetolactate synthase I/II/III large subunit: HCQ94_04805; acetolactate synthase I/III small subunit: ilvN (HCQ94_04800).
* (S)-2-Acetolactate => (R)-2,3-Dihydroxy-3-methylbutanoate. (R)-2,3-Dihydroxy-3-methylbutanoate + NADP+ <=> (S)-2-Acetolactate + NADPH + H+ (R04439, EC 1.1.1.86). Catalysed by ketol-acid reductoisomerase: ilvC (HCQ94_04795).
* (R)-2,3-Dihydroxy-3-methylbutanoate => 3-Methyl-2-oxobutanoic acid. (R)-2,3-Dihydroxy-3-methylbutanoate <=> 3-Methyl-2-oxobutanoic acid + H2O (R04441, EC 4.2.1.9). Catalysed by dihydroxy-acid dehydratase: ilvD (HCQ94_04785).
* Pantetheine => Pantetheine 4'-phosphate. ATP + Pantetheine <=> ADP + Pantetheine 4'-phosphate (R02971, EC 2.7.1.33). Catalysed by type I pantothenate kinase: HCQ94_00760.
* N-((R)-Pantothenoyl)-L-cysteine => (R)-4'-Phosphopantothenoyl-L-cysteine. ATP + N-((R)-Pantothenoyl)-L-cysteine <=> ADP + (R)-4'-Phosphopantothenoyl-L-cysteine (R04391, EC 2.7.1.33). Catalysed by type I pantothenate kinase: HCQ94_00760.

Modules complete in this genome:
* Valine/isoleucine biosynthesis, pyruvate => valine / 2-oxobutanoate => isoleucine (M00019)
